Model Exported from COBRA Toolbox (emilpaulitz/PCM): MetaCyc:NAD salvage pathway V (PNC V cycle)
Organism: an organism or community that the file does not name
4 reactions.

- H2O, water + Adenosine 5-triphosphate + Glutamine + Deamino-NAD+ + 0.447505 prot_standard -> Adenosine 5-monophosphate + Diphosphate, Pyrophosphate + Glutamate + H+, proton + NAD+ in the chloroplast. deamido-NAD+:L-glutamine amido-ligase (AMP-forming) (EC 6.3.5.1), no gene assigned. Evidence and GPR from Uniprot or BRENDA
- H2O, water + H+, proton + Nicotinamide + 0.447505 prot_standard -> Nicotinate + Ammonia in the chloroplast. nicotinamide amidohydrolase (EC 3.5.1.19), no gene assigned. Evidence and GPR from Uniprot or BRENDA
- H2O, water + Adenosine 5-triphosphate + Nicotinate + 5-Phosphoribosyl 1-pyrophosphate + 0.447505 prot_standard -> Adenosine 5-diphosphate + Orthophosphate + Diphosphate, Pyrophosphate + H+, proton + Nicotinic acid ribonucleotide in the chloroplast. 5-phospho-alpha-D-ribose 1-diphosphate:nicotinate ligase (ADP, diphosphate-forming) (EC 6.3.4.21), no gene assigned. Evidence and GPR from Uniprot or BRENDA
- Adenosine 5-triphosphate + H+, proton + Nicotinic acid ribonucleotide + 0.447505 prot_standard -> Diphosphate, Pyrophosphate + Deamino-NAD+ in the chloroplast. ATP:nicotinamide-nucleotide adenylyltransferase (EC 2.7.7.1, 2.7.7.18), no gene assigned. Evidence and GPR from Uniprot or BRENDA